Phylloquinone biosynthesis in an organism or community that the file does not name
Subsystem of Model Exported from COBRA Toolbox (emilpaulitz/PCM), a genome-scale metabolic model of an organism or community that the file does not name. It holds 11 reactions.

1. (1R,6R)-6-hydroxy-2-succinylcyclohexa-2,4-diene-1-carboxylate hydrolyase (2-succinylbenzoate-forming) (R04031), EC 4.2.1.113
   (1R,6R)-6-Hydroxy-2-succinylcyclohexa-2,4-diene-1-carboxylate -> H2O, water + 2-Succinylbenzoate  (chloroplast)
   Note: Imported from aragem model, gpr from Uniprot

2. 1,4-dihydroxy-2-naphthoyl-CoA hydrolase (R07262), EC 3.1.2.28
   H2O, water + 1,4-Dihydroxy-2-naphthoyl-CoA <-> CoA + 4 H+, proton + 1,4-Dihydroxy-2-naphthoate  (chloroplast)
   Genes: unknown gene

3. 2-succinyl-5-enolpyruvyl-6-hydroxy-3-cyclohexene-1-carboxylate synthase (R08165), EC 2.2.1.9
   alpha-Ketoglutarate, 2-Oxoglutarate + 2 H+, proton + Isochorismate -> CO2, carbon dioxide + 2-Succinyl-5-enolpyruvyl-6-hydroxy-3-cyclohexene-1-carboxylate  (chloroplast)
   Note: Imported from aragem model, gpr from Uniprot

4. 2-succinyl-6-hydroxy-2,4-cyclohexadiene-1-carboxylate synthase (R08166), EC 4.2.99.20
   2-Succinyl-5-enolpyruvyl-6-hydroxy-3-cyclohexene-1-carboxylate -> Pyruvate + H+, proton + (1R,6R)-6-Hydroxy-2-succinylcyclohexa-2,4-diene-1-carboxylate  (chloroplast)
   Note: Imported from aragem model, gpr from Uniprot

5. O-succinylbenzoate:CoA ligase (AMP-forming) (R04030), EC 6.2.1.26
   Adenosine 5-triphosphate + CoA + 3 H+, proton + 2-Succinylbenzoate -> Diphosphate, Pyrophosphate + Adenosine 5-monophosphate + 2-Succinylbenzoyl-CoA  (chloroplast)
   Note: Imported from aragem model, gpr from Uniprot

6. 4-(2-carboxyphenyl)-4-oxobutanoyl-CoA dehydratase (cyclizing) (R07263), EC 4.1.3.36
   2-Succinylbenzoyl-CoA -> H2O, water + 1,4-Dihydroxy-2-naphthoyl-CoA  (chloroplast)
   Note: Evidence and GPR from Uniprot or BRENDA

7. dithiothreitol reductase; mechanism unknown; required forphylloquinone biosynthesis (red_dThThr_h)
   NADPH + H+, proton + Oxidized dithiothreitol -> NADP+ + Dithiothreitol  (chloroplast)

8. phylloquinone:oxidized-dithiothreitol oxidoreductase (R03511), EC 1.17.4.4
   Vitamin K1 epoxide + Dithiothreitol -> H2O, water + Phylloquinone + Oxidized dithiothreitol  (chloroplast)
   Genes: unknown gene

9. peptidyl-glutamate 4-carboxylase (2-methyl-3-phytyl-1,4-naphthoquinone-epoxidizing) (R05144), EC 4.1.1.90
   O2, oxygen + CO2, carbon dioxide + Phylloquinol + Gla protein precursor -> H2O, water + Vitamin K1 epoxide + Gla protein  (chloroplast)
   Genes: unknown gene

10. recycling of Gla protein precursor; mechanism unknown; required for phylloquinone biosynthesis (glaProt_h)
   Gla protein -> CO2, carbon dioxide + Gla protein precursor  (chloroplast)

11. R12254
   1,4-Dihydroxy-2-naphthoate <-> 2-Carboxy-1,4-naphthoquinone  (chloroplast)
   Genes: unknown gene